Exchange and demand reactions in Streptococcus pyogenes SSI-1
Subsystem of 193567.3 (emmamglass/PATHGENN), a genome-scale metabolic model of Streptococcus pyogenes SSI-1. It holds 49 reactions.

Boundary reactions, extracellular, both ways: L-Leucine; Riboflavin; Pyridoxol; Sulfate; Nitrite; L-Methionine; Nicotinamide; Thyminose; Thiamin; Ca2+; Mg; L-Proline; Na+; Nitrate; L-Phenylalanine; Phosphate; Cl-; Carbamate; Co2+; BIOT; PAN; L-Tryptophan; Deoxyadenosine; L-Histidine; L-Cysteine; Inosine; L-Valine; Fe2+; K+; Deoxyuridine; Mn2+; Folate; L-Tyrosine; H+; H2O; D-fructose-6-phosphate; L-Alanine; L-Arginine; L-Asparagine; L-Aspartate; L-Glutamine; L-Glutamate; Glycine; L-Isoleucine; L-Lysine; L-Serine; L-Threonine; D-Glucose.
Boundary reactions, cytosol, leaves the system: Biomass.